Path2Models BMID000000141669: Naphthalene degradation
Organism: Geobacillus thermoglucosidasius (strain C56-YS93)
3 reactions and 5 genes.
The model assigns no subsystems; reactions are grouped by the KEGG pathway of their KEGG reaction, so a group may be only a fragment of its pathway. Arrows are two-way because the pipeline did not curate directions.

- H2O + 2-Naphthoyl-CoA <-> 2 H(+) + CoA + 2-naphthoate in the intracellular. R07881 (EC 2.8.3.-), encoded by Geoth_3395.
- H(+) + NADH(2-) + 1-naphthaldehyde <-> (1-naphthyl)methanol + NAD(+) in the intracellular. 1-hydroxymethylnaphthalene:NAD+ oxidoreductase (EC 1.1.1.1), encoded by Geoth_1917 or Geoth_3108 or Geoth_3823 or Geoth_3897.
- H(+) + NADH(2-) + 2-naphthaldehyde <-> (2-naphthyl)methanol + NAD(+) in the intracellular. (2-naphthyl)methanol:NAD+ oxidoreductase (EC 1.1.1.1, 1.1.1.90), encoded by Geoth_1917 or Geoth_3108 or Geoth_3823 or Geoth_3897.

Genes: Geoth_3395, Geoth_1917, Geoth_3108, Geoth_3823, Geoth_3897